A KEGG organism pathway
Organism: Pseudomonas putida DLL-E4 (Prokaryotes > Bacteria > other Gammaproteobacteria > Pseudomonas) (part 1 of 3)
Projected from a reference pathway through KEGG orthologs, so not all of it need apply to this organism.

Reaction sequence 1:
1) beta-D-Glucose 6-phosphate <=> D-Glucono-1,5-lactone 6-phosphate. beta-D-Glucose 6-phosphate + NADP+ <=> D-Glucono-1,5-lactone 6-phosphate + NADPH + H+ (R02736, EC 1.1.1.363, 1.1.1.49). Catalysed by glucose-6-phosphate 1-dehydrogenase: DW66_1010, DW66_1335, DW66_3894, DW66_5771. Alternatively: beta-D-Glucose 6-phosphate + NAD+ <=> D-Glucono-1,5-lactone 6-phosphate + NADH + H+ (R10907, EC 1.1.1.363). Catalysed by glucose-6-phosphate 1-dehydrogenase: DW66_1010, DW66_1335, DW66_3894, DW66_5771.
2) D-Glucono-1,5-lactone 6-phosphate <=> 6-Phospho-D-gluconate. D-Glucono-1,5-lactone 6-phosphate + H2O <=> 6-Phospho-D-gluconate (R02035, EC 3.1.1.31). Catalysed by 6-phosphogluconolactonase: DW66_1011, DW66_1336; 6-phosphogluconolactonase: DW66_1897.
3) 6-Phospho-D-gluconate <=> D-Ribulose 5-phosphate. 6-Phospho-D-gluconate + NADP+ <=> D-Ribulose 5-phosphate + CO2 + NADPH + H+ (R01528, EC 1.1.1.44). Catalysed by 6-phosphogluconate dehydrogenase: DW66_3895. Alternatively: 6-Phospho-D-gluconate + NAD+ <=> D-Ribulose 5-phosphate + CO2 + NADH + H+ (R10221, EC 1.1.1.343). Catalysed by 6-phosphogluconate dehydrogenase: DW66_3895.
4) D-Ribulose 5-phosphate <=> D-Xylulose 5-phosphate (R01529, EC 5.1.3.1). Catalysed by ribulose-phosphate 3-epimerase: DW66_0424.
5) From the product of step 3: D-Ribulose 5-phosphate <=> D-Ribose 5-phosphate. D-Ribose 5-phosphate <=> D-Ribulose 5-phosphate (R01056, EC 5.3.1.6). Catalysed by ribose 5-phosphate isomerase A: DW66_5391.
6) D-Ribose 5-phosphate + D-Xylulose 5-phosphate <=> Sedoheptulose 7-phosphate + D-Glyceraldehyde 3-phosphate. Sedoheptulose 7-phosphate + D-Glyceraldehyde 3-phosphate <=> D-Ribose 5-phosphate + D-Xylulose 5-phosphate (R01641, EC 2.2.1.1). Catalysed by transketolase: DW66_2494, DW66_2495, DW66_3927, DW66_3928, DW66_5197.
7) Sedoheptulose 7-phosphate + D-Glyceraldehyde 3-phosphate <=> D-Erythrose 4-phosphate + D-Fructose 6-phosphate (R08575, EC 2.2.1.2). Catalysed by transaldolase: DW66_2026.
8) D-Erythrose 4-phosphate + D-Xylulose 5-phosphate <=> D-Fructose 6-phosphate + D-Glyceraldehyde 3-phosphate. D-Fructose 6-phosphate + D-Glyceraldehyde 3-phosphate <=> D-Erythrose 4-phosphate + D-Xylulose 5-phosphate (R01067, EC 2.2.1.1). Catalysed by transketolase: DW66_2494, DW66_2495, DW66_3927, DW66_3928, DW66_5197.
9) D-Fructose 6-phosphate <=> alpha-D-Glucose 6-phosphate. alpha-D-Glucose 6-phosphate <=> D-Fructose 6-phosphate (R13199, EC 5.3.1.9). Catalysed by glucose-6-phosphate isomerase: DW66_4938.
10) alpha-D-Glucose 6-phosphate <=> beta-D-Glucose 6-phosphate (R02739, EC 5.1.3.15, 5.3.1.9). Catalysed by glucose-6-phosphate 1-epimerase: DW66_5750; glucose-6-phosphate isomerase: DW66_4938.

Reaction sequence 2:
1) L-Lysine <=> 5-Aminopentanamide. L-Lysine + Oxygen <=> 5-Aminopentanamide + CO2 + H2O (R00449, EC 1.13.12.2). Catalysed by lysine 2-monooxygenase: DW66_0391.
2) 5-Aminopentanamide <=> 5-Aminopentanoate. 5-Aminopentanamide + H2O <=> 5-Aminopentanoate + Ammonia (R02273, EC 3.5.1.30). Catalysed by 5-aminopentanamidase: DW66_0390.
3) 5-Aminopentanoate <=> 5-Oxopentanoate. 5-Aminopentanoate + 2-Oxoglutarate <=> 5-Oxopentanoate + L-Glutamate (R02274, EC 2.6.1.48). Catalysed by 5-aminovalerate/4-aminobutyrate aminotransferase: DW66_0215.
4) 5-Oxopentanoate <=> Glutarate. 5-Oxopentanoate + NAD+ + H2O <=> Glutarate + NADH + H+ (R02401, EC 1.2.1.20). Catalysed by succinate-semialdehyde dehydrogenase / glutarate-semialdehyde dehydrogenase: DW66_0214.
5) Glutarate + 2-Oxoglutarate <=> (S)-2-Hydroxyglutarate + Succinate. Glutarate + 2-Oxoglutarate + Oxygen <=> (S)-2-Hydroxyglutarate + Succinate + CO2 (R12216, EC 1.14.11.64). Catalysed by glutarate dioxygenase: DW66_3269.
6) (S)-2-Hydroxyglutarate <=> 2-Oxoglutarate. (S)-2-Hydroxyglutarate + Quinone <=> 2-Oxoglutarate + Hydroquinone (R12217, EC 1.1.5.13). Catalysed by (S)-2-hydroxyglutarate dehydrogenase: DW66_3268.
7) From the product of step 4: Glutarate <=> Glutaryl-CoA. Glutarate + Succinyl-CoA <=> Glutaryl-CoA + Succinate (R13035, EC 2.8.3.-). Catalysed by glutaryl-CoA transferase: DW66_0138.
8) Glutaryl-CoA <=> Crotonoyl-CoA. Glutaryl-CoA + Electron-transferring flavoprotein <=> Crotonoyl-CoA + Reduced electron-transferring flavoprotein + CO2 (R02488, EC 1.3.8.6). Catalysed by glutaryl-CoA dehydrogenase: DW66_0137.
9) Crotonoyl-CoA <=> (S)-3-Hydroxybutanoyl-CoA. (S)-3-Hydroxybutanoyl-CoA <=> Crotonoyl-CoA + H2O (R03026, EC 4.2.1.17). Catalysed by enoyl-CoA hydratase: DW66_2077, DW66_2945; 3-hydroxyacyl-CoA dehydrogenase / enoyl-CoA hydratase / 3-hydroxybutyryl-CoA epimerase / enoyl-CoA isomerase: DW66_1992.
10) (S)-3-Hydroxybutanoyl-CoA <=> Acetoacetyl-CoA. (S)-3-Hydroxybutanoyl-CoA + NAD+ <=> Acetoacetyl-CoA + NADH + H+ (R01975, EC 1.1.1.35). Catalysed by 3-hydroxyacyl-CoA dehydrogenase / enoyl-CoA hydratase / 3-hydroxybutyryl-CoA epimerase / enoyl-CoA isomerase: DW66_1992.
11) Acetoacetyl-CoA <=> Acetyl-CoA. 2 Acetyl-CoA <=> CoA + Acetoacetyl-CoA (R00238, EC 2.3.1.16, 2.3.1.9). Catalysed by acetyl-CoA C-acetyltransferase: DW66_0599, DW66_2075, DW66_3496, DW66_4857; acetyl-CoA acyltransferase: DW66_1993.

Reaction sequence 3 (genes listed for only part of it):
1) L-Lysine <=> D-Lysine (R00460, EC 5.1.1.10). Catalysed by amino-acid racemase: DW66_3461.
2) D-Lysine <=> 6-Amino-2-oxohexanoate (R13034). Catalysed by D-lysine oxidase: DW66_3361.
3) 6-Amino-2-oxohexanoate => Delta1-Piperideine-2-carboxylate. 6-Amino-2-oxohexanoate <=> Delta1-Piperideine-2-carboxylate + H2O (R04175). Non-enzymatic.
4) Delta1-Piperideine-2-carboxylate <=> L-Pipecolate. L-Pipecolate + NADP+ <=> Delta1-Piperideine-2-carboxylate + NADPH + H+ (R02203, EC 1.5.1.21). Catalysed by delta1-piperideine-2-carboxylate reductase: DW66_3356.
5) L-Pipecolate <=> (S)-2,3,4,5-Tetrahydropyridine-2-carboxylate. (S)-2,3,4,5-Tetrahydropyridine-2-carboxylate <=> L-Pipecolate (R08414). Catalysed by L-pipecolate oxidase: DW66_5559, DW66_5679.
6) (S)-2,3,4,5-Tetrahydropyridine-2-carboxylate => L-2-Aminoadipate 6-semialdehyde. Reaction R02317. No gene is listed for this step.
7) L-2-Aminoadipate 6-semialdehyde <=> L-2-Aminoadipate (R13037). Catalysed by L-aminoadipate-semialdehyde dehydrogenase: DW66_5680.
8) L-2-Aminoadipate <=> 2-Oxoadipate. L-2-Aminoadipate + 2-Oxoglutarate <=> 2-Oxoadipate + L-Glutamate (R01939, EC 2.6.1.39). Catalysed by 2-aminoadipate transaminase: DW66_3951.
9) 2-Oxoadipate <=> (R)-2-Hydroxyglutarate. 2-Oxoadipate + Oxygen <=> (R)-2-Hydroxyglutarate + CO2 (R13011, EC 1.13.11.93). Catalysed by 2-oxoadipate dioxygenase/decarboxylase: DW66_5682.
10) (R)-2-Hydroxyglutarate <=> 2-Oxoglutarate (R13036, EC 1.1.-.-). Catalysed by (R)-2-hydroxyglutarate dehydrogenase: DW66_4274.
11) 2-Oxoglutarate <=> Succinate. Reaction R12216 (DW66_3269), as in step 5 of reaction sequence 2.

Reaction sequence 4:
1) Benzoate <=> (1R,6S)-1,6-Dihydroxycyclohexa-2,4-diene-1-carboxylate. Benzoate + NADH + H+ + Oxygen <=> (1R,6S)-1,6-Dihydroxycyclohexa-2,4-diene-1-carboxylate + NAD+ (R05621, EC 1.14.12.10). Catalysed by benzoate/toluate 1,2-dioxygenase subunit alpha: DW66_3025; benzoate/toluate 1,2-dioxygenase subunit beta: DW66_3024; benzoate/toluate 1,2-dioxygenase reductase component: DW66_3023.
2) (1R,6S)-1,6-Dihydroxycyclohexa-2,4-diene-1-carboxylate <=> Catechol. (1R,6S)-1,6-Dihydroxycyclohexa-2,4-diene-1-carboxylate + NAD+ <=> Catechol + NADH + CO2 + H+ (R00813, EC 1.3.1.25). Catalysed by dihydroxycyclohexadiene carboxylate dehydrogenase: DW66_3021.
3) New starting compound: Toluate <=> cis-1,2-Dihydroxy-4-methylcyclohexa-3,5-diene-1-carboxylate. Toluate + Oxygen + NADH + H+ <=> cis-1,2-Dihydroxy-4-methylcyclohexa-3,5-diene-1-carboxylate + NAD+ (R05290, EC 1.14.12.-). Catalysed by benzoate/toluate 1,2-dioxygenase subunit alpha: DW66_3025; benzoate/toluate 1,2-dioxygenase subunit beta: DW66_3024; benzoate/toluate 1,2-dioxygenase reductase component: DW66_3023.
4) cis-1,2-Dihydroxy-4-methylcyclohexa-3,5-diene-1-carboxylate <=> 4-Methylcatechol. cis-1,2-Dihydroxy-4-methylcyclohexa-3,5-diene-1-carboxylate + NAD+ <=> 4-Methylcatechol + CO2 + NADH + H+ (R05292, EC 1.3.1.67). Catalysed by dihydroxycyclohexadiene carboxylate dehydrogenase: DW66_3021.
5) New starting compound: o-Toluate <=> 1,2-Dihydroxy-6-methylcyclohexa-3,5-dienecarboxylate. o-Toluate + Oxygen + NADH + H+ <=> 1,2-Dihydroxy-6-methylcyclohexa-3,5-dienecarboxylate + NAD+ (R05428, EC 1.14.12.-). Catalysed by benzoate/toluate 1,2-dioxygenase subunit alpha: DW66_3025; benzoate/toluate 1,2-dioxygenase subunit beta: DW66_3024; benzoate/toluate 1,2-dioxygenase reductase component: DW66_3023.
6) 1,2-Dihydroxy-6-methylcyclohexa-3,5-dienecarboxylate <=> 2,3-Dihydroxytoluene. 1,2-Dihydroxy-6-methylcyclohexa-3,5-dienecarboxylate + NAD+ <=> 2,3-Dihydroxytoluene + NADH + CO2 + H+ (R05314, EC 1.3.1.68). Catalysed by dihydroxycyclohexadiene carboxylate dehydrogenase: DW66_3021.
7) New starting compound: m-Methylbenzoate <=> 1,6-Dihydroxy-5-methylcyclohexa-2,4-dienecarboxylate. m-Methylbenzoate + NADH + Oxygen + H+ <=> 1,6-Dihydroxy-5-methylcyclohexa-2,4-dienecarboxylate + NAD+ (R05665, EC 1.14.12.-). Catalysed by benzoate/toluate 1,2-dioxygenase subunit alpha: DW66_3025; benzoate/toluate 1,2-dioxygenase subunit beta: DW66_3024; benzoate/toluate 1,2-dioxygenase reductase component: DW66_3023.
8) 1,6-Dihydroxy-5-methylcyclohexa-2,4-dienecarboxylate <=> 2,3-Dihydroxytoluene. 1,6-Dihydroxy-5-methylcyclohexa-2,4-dienecarboxylate + NAD+ <=> 2,3-Dihydroxytoluene + CO2 + NADH + H+ (R05309, EC 1.3.1.-). Catalysed by dihydroxycyclohexadiene carboxylate dehydrogenase: DW66_3021.

Reaction sequence 5 (genes listed for only part of it):
1) Oxaloacetate + Propanoyl-CoA <=> 2-Methylcitrate. 2-Methylcitrate + CoA <=> Propanoyl-CoA + Oxaloacetate + H2O (R00931, EC 2.3.3.5). Catalysed by 2-methylcitrate synthase: DW66_2168.
2) 2-Methylcitrate <=> 2-Methyl-trans-aconitate. Reaction R11263. No gene is listed for this step.
3) 2-Methyl-trans-aconitate <=> (Z)-But-2-ene-1,2,3-tricarboxylate (R11264, EC 5.3.3.-). Catalysed by 2-methylaconitate isomerase: DW66_2172.
Alternative to steps 2-3: 2-Methylcitrate <=> (Z)-But-2-ene-1,2,3-tricarboxylate. 2-Methylcitrate <=> (Z)-But-2-ene-1,2,3-tricarboxylate + H2O (R04424, EC 4.2.1.79). Catalysed by 2-methylcitrate dehydratase: DW66_2173.
4) (Z)-But-2-ene-1,2,3-tricarboxylate <=> (2S,3R)-3-Hydroxybutane-1,2,3-tricarboxylate. (2S,3R)-3-Hydroxybutane-1,2,3-tricarboxylate <=> (Z)-But-2-ene-1,2,3-tricarboxylate + H2O (R04425, EC 4.2.1.99). Catalysed by aconitate hydratase 2 / 2-methylisocitrate dehydratase: DW66_2174, DW66_2650; aconitate hydratase A / 2-methylisocitrate dehydratase: DW66_1968.
5) (2S,3R)-3-Hydroxybutane-1,2,3-tricarboxylate <=> Succinate. (2S,3R)-3-Hydroxybutane-1,2,3-tricarboxylate <=> Pyruvate + Succinate (R00409, EC 4.1.3.30). Catalysed by isocitrate/methylisocitrate lyase: DW66_3958; methylisocitrate lyase: DW66_2166.
6) Succinate <=> Fumarate. Quinone + Succinate <=> Hydroquinone + Fumarate (R02164, EC 1.3.5.1). Catalysed by succinate dehydrogenase flavoprotein subunit: DW66_4035; succinate dehydrogenase iron-sulfur subunit: DW66_4034; succinate dehydrogenase cytochrome b subunit: DW66_4037; succinate dehydrogenase membrane anchor subunit: DW66_4036.
7) Fumarate <=> (S)-Malate. (S)-Malate <=> Fumarate + H2O (R01082, EC 4.2.1.2). Catalysed by fumarate hydratase, class I: DW66_4684; fumarate hydratase, class II: DW66_0937, DW66_1685.
8) (S)-Malate <=> Oxaloacetate. (S)-Malate + NAD+ <=> Oxaloacetate + NADH + H+ (R00342, EC 1.1.1.37). Catalysed by malate dehydrogenase: DW66_0662. Alternatively: (S)-Malate + Quinone <=> Oxaloacetate + Hydroquinone (R00361, EC 1.1.5.4). Catalysed by malate dehydrogenase (quinone): DW66_0770, DW66_0836, DW66_1977, DW66_3257, DW66_4411.

Reaction sequence 6:
1) beta-D-Glucose 6-phosphate <=> D-Glucono-1,5-lactone 6-phosphate. Reaction R02736 (DW66_1010, DW66_1335, DW66_3894, DW66_5771), as in step 1 of reaction sequence 1.
2) D-Glucono-1,5-lactone 6-phosphate <=> 6-Phospho-D-gluconate. Reaction R02035 (DW66_1011, DW66_1336, DW66_1897), as in step 2 of reaction sequence 1.
3) 6-Phospho-D-gluconate <=> 2-Dehydro-3-deoxy-6-phospho-D-gluconate. 6-Phospho-D-gluconate <=> 2-Dehydro-3-deoxy-6-phospho-D-gluconate + H2O (R02036, EC 4.2.1.12). Catalysed by phosphogluconate dehydratase: DW66_0998, DW66_1323.
4) 2-Dehydro-3-deoxy-6-phospho-D-gluconate <=> D-Glyceraldehyde 3-phosphate + Pyruvate (R05605, EC 4.1.2.14). Catalysed by 2-dehydro-3-deoxyphosphogluconate aldolase / (4S)-4-hydroxy-2-oxoglutarate aldolase: DW66_1012, DW66_1337.

Reaction sequence 7:
1) Sulfate <=> Adenylyl sulfate. ATP + Sulfate <=> Diphosphate + Adenylyl sulfate (R00529, EC 2.7.7.4). Catalysed by bifunctional enzyme CysN/CysC: DW66_4777; sulfate adenylyltransferase subunit 2: DW66_4778.
2) Adenylyl sulfate <=> 3'-Phosphoadenylyl sulfate. ATP + Adenylyl sulfate <=> ADP + 3'-Phosphoadenylyl sulfate (R00509, EC 2.7.1.25). Catalysed by bifunctional enzyme CysN/CysC: DW66_4777.
3) 3'-Phosphoadenylyl sulfate <=> Sulfite. Thioredoxin + 3'-Phosphoadenylyl sulfate <=> Thioredoxin disulfide + Sulfite + Adenosine 3',5'-bisphosphate (R02021, EC 1.8.4.8). Catalysed by phosphoadenosine phosphosulfate reductase: DW66_2160.
4) Sulfite <=> Hydrogen sulfide. Hydrogen sulfide + 3 NADP+ + 3 H2O <=> Sulfite + 3 NADPH + 3 H+ (R00858, EC 1.8.1.2). Catalysed by sulfite reductase (NADPH) flavoprotein alpha-component: DW66_0889, DW66_1279, DW66_1639; sulfite reductase (NADPH) hemoprotein beta-component: DW66_2212.

Reaction sequence 8:
1) Catechol <=> cis,cis-Muconate. Catechol + Oxygen <=> cis,cis-Muconate (R00817, EC 1.13.11.1). Catalysed by catechol 1,2-dioxygenase: DW66_3019, DW66_3450.
2) cis,cis-Muconate <=> (S)-5-Oxo-2,5-dihydrofuran-2-acetate (R06989, EC 5.5.1.1). Catalysed by muconate cycloisomerase: DW66_3452.
3) (S)-5-Oxo-2,5-dihydrofuran-2-acetate <=> 2-Oxo-2,3-dihydrofuran-5-acetate (R06990, EC 5.3.3.4). Catalysed by muconolactone D-isomerase: DW66_3451.
4) 2-Oxo-2,3-dihydrofuran-5-acetate <=> 3-Oxoadipate. 2-Oxo-2,3-dihydrofuran-5-acetate + H2O <=> 3-Oxoadipate (R02991, EC 3.1.1.24). Catalysed by 3-oxoadipate enol-lactonase: DW66_4661.

Reaction sequence 9:
1) Ectoine <=> N(alpha)-Acetyl-L-2,4-diaminobutyrate. Ectoine + H2O <=> N(alpha)-Acetyl-L-2,4-diaminobutyrate (R09800, EC 3.5.4.44). Catalysed by ectoine hydrolase: DW66_0726, DW66_1185.
2) N(alpha)-Acetyl-L-2,4-diaminobutyrate <=> L-2,4-Diaminobutanoate. N(alpha)-Acetyl-L-2,4-diaminobutyrate + H2O <=> L-2,4-Diaminobutanoate + Acetate (R09801, EC 3.5.1.125). Catalysed by N2-acetyl-L-2,4-diaminobutanoate deacetylase: DW66_0727, DW66_1176.
3) L-2,4-Diaminobutanoate <=> L-Aspartate 4-semialdehyde. L-Glutamate + L-Aspartate 4-semialdehyde <=> 2-Oxoglutarate + L-2,4-Diaminobutanoate (R06977, EC 2.6.1.76). Catalysed by diaminobutyrate-2-oxoglutarate transaminase: DW66_4060; L-2,4-diaminobutyrate transaminase: DW66_0729, DW66_1174.
4) L-Aspartate 4-semialdehyde <=> L-Aspartate. L-Aspartate 4-semialdehyde + NAD+ + H2O <=> L-Aspartate + NADH + H+ (R09805, EC 1.2.1.-). Catalysed by aspartate-semialdehyde dehydrogenase: DW66_0728, DW66_1175.

Reaction sequence 10 (genes listed for only part of it):
1) CO2 + D-Ribulose 1,5-bisphosphate <=> 3-Phospho-D-glycerate. Reaction R00024. No gene is listed for this step.
2) 3-Phospho-D-glycerate <=> 3-Phospho-D-glyceroyl phosphate. ATP + 3-Phospho-D-glycerate <=> ADP + 3-Phospho-D-glyceroyl phosphate (R01512, EC 2.7.2.3). Catalysed by phosphoglycerate kinase: DW66_5195.
3) 3-Phospho-D-glyceroyl phosphate <=> D-Glyceraldehyde 3-phosphate. D-Glyceraldehyde 3-phosphate + Orthophosphate + NAD+ <=> 3-Phospho-D-glyceroyl phosphate + NADH + H+ (R01061, EC 1.2.1.12). Catalysed by glyceraldehyde 3-phosphate dehydrogenase (phosphorylating): DW66_0997, DW66_1322, DW66_2007.
4) D-Glyceraldehyde 3-phosphate <=> Glycerone phosphate (R01015, EC 5.3.1.1). Catalysed by triosephosphate isomerase (TIM): DW66_4953.
5) D-Glyceraldehyde 3-phosphate + Glycerone phosphate <=> D-Fructose 1,6-bisphosphate. D-Fructose 1,6-bisphosphate <=> Glycerone phosphate + D-Glyceraldehyde 3-phosphate (R01068, EC 4.1.2.13). Catalysed by fructose-bisphosphate aldolase, class II: DW66_5192.
6) D-Fructose 1,6-bisphosphate <=> D-Fructose 6-phosphate. D-Fructose 1,6-bisphosphate + H2O <=> D-Fructose 6-phosphate + Orthophosphate (R00762, EC 3.1.3.11). Catalysed by fructose-1,6-bisphosphatase I: DW66_5277.
7) D-Fructose 6-phosphate + D-Glyceraldehyde 3-phosphate <=> D-Erythrose 4-phosphate + D-Xylulose 5-phosphate. Reaction R01067 (DW66_2494, DW66_2495, DW66_3927, DW66_3928, DW66_5197), as in step 8 of reaction sequence 1.
8) D-Erythrose 4-phosphate + Glycerone phosphate <=> Sedoheptulose 1,7-bisphosphate. Sedoheptulose 1,7-bisphosphate <=> Glycerone phosphate + D-Erythrose 4-phosphate (R01829, EC 4.1.2.13). Catalysed by fructose-bisphosphate aldolase, class II: DW66_5192.
9) From the product of step 7: D-Erythrose 4-phosphate + D-Fructose 6-phosphate <=> Sedoheptulose 7-phosphate + D-Glyceraldehyde 3-phosphate. Reaction R08575 (DW66_2026), as in step 7 of reaction sequence 1.
10) From the product of step 8: Sedoheptulose 1,7-bisphosphate <=> Sedoheptulose 7-phosphate. Reaction R01845. No gene is listed for this step.
11) Sedoheptulose 7-phosphate + D-Glyceraldehyde 3-phosphate <=> D-Ribose 5-phosphate + D-Xylulose 5-phosphate. Reaction R01641 (DW66_2494, DW66_2495, DW66_3927, DW66_3928, DW66_5197), as in step 6 of reaction sequence 1.
12) D-Ribose 5-phosphate <=> D-Ribulose 5-phosphate. Reaction R01056 (DW66_5391), as in step 5 of reaction sequence 1.
13) From the product of step 11: D-Xylulose 5-phosphate <=> D-Ribulose 5-phosphate. Reaction R01529 (DW66_0424), as in step 4 of reaction sequence 1.
14) D-Ribulose 5-phosphate <=> D-Ribulose 1,5-bisphosphate. Reaction R01523. No gene is listed for this step.

Reaction sequence 11 (genes listed for only part of it):
1) Acetyl-CoA <=> Pyruvate. Reaction R01196 or R10866. No gene is listed for this step.
2) Pyruvate <=> Phosphoenolpyruvate. ATP + Pyruvate + H2O <=> AMP + Phosphoenolpyruvate + Orthophosphate (R00199, EC 2.7.9.2). Catalysed by pyruvate, water dikinase: DW66_1937.
3) Phosphoenolpyruvate <=> Oxaloacetate. Orthophosphate + Oxaloacetate <=> H2O + Phosphoenolpyruvate + CO2 (R00345, EC 4.1.1.31). Catalysed by phosphoenolpyruvate carboxylase: DW66_1103, DW66_1437.
Alternative to steps 2-3: Pyruvate <=> Oxaloacetate. ATP + Pyruvate + HCO3- <=> ADP + Orthophosphate + Oxaloacetate (R00344, EC 6.4.1.1). Catalysed by pyruvate carboxylase subunit A: DW66_5767; pyruvate carboxylase subunit B: DW66_5766.
4) Oxaloacetate <=> (S)-Malate. Reaction R00342 (DW66_0662), as in step 8 of reaction sequence 5.
5) (S)-Malate <=> Fumarate. Reaction R01082 (DW66_4684, DW66_0937, DW66_1685), as in step 7 of reaction sequence 5.
6) Fumarate <=> Succinate. Reaction R02164 (DW66_4035, DW66_4034, DW66_4037, DW66_4036), as in step 6 of reaction sequence 5.
7) Succinate <=> Succinyl-CoA. ATP + Succinate + CoA <=> ADP + Orthophosphate + Succinyl-CoA (R00405, EC 6.2.1.5). Catalysed by succinyl-CoA synthetase alpha subunit: DW66_4029; succinyl-CoA synthetase beta subunit: DW66_4030.
8) Succinyl-CoA <=> 2-Oxoglutarate. Reaction R01197. No gene is listed for this step.
9) 2-Oxoglutarate <=> Isocitrate. Isocitrate + NADP+ <=> 2-Oxoglutarate + CO2 + NADPH + H+ (R00267, EC 1.1.1.42). Catalysed by isocitrate dehydrogenase: DW66_3868, DW66_3869.
10) Isocitrate <=> cis-Aconitate. Isocitrate <=> cis-Aconitate + H2O (R01900, EC 4.2.1.3). Catalysed by aconitate hydratase: DW66_1968; aconitate hydratase 2 / 2-methylisocitrate dehydratase: DW66_2174, DW66_2650.
11) cis-Aconitate <=> Citrate. Citrate <=> cis-Aconitate + H2O (R01325, EC 4.2.1.3). Catalysed by aconitate hydratase: DW66_1968; aconitate hydratase 2 / 2-methylisocitrate dehydratase: DW66_2174, DW66_2650.
12) Citrate <=> (3S)-Citryl-CoA. Reaction R01322. No gene is listed for this step.
13) (3S)-Citryl-CoA <=> Oxaloacetate + Acetyl-CoA. Reaction R00354. No gene is listed for this step.

Reaction sequence 12:
1) Phenylacetic acid <=> Phenylacetyl-CoA. ATP + Phenylacetic acid + CoA <=> AMP + Diphosphate + Phenylacetyl-CoA (R02539, EC 6.2.1.30). Catalysed by phenylacetate-CoA ligase: DW66_2654, DW66_2950.
2) Phenylacetyl-CoA <=> 2-(1,2-Epoxy-1,2-dihydrophenyl)acetyl-CoA. Phenylacetyl-CoA + Oxygen + NADPH + H+ <=> 2-(1,2-Epoxy-1,2-dihydrophenyl)acetyl-CoA + H2O + NADP+ (R09838, EC 1.14.13.149). Catalysed by ring-1,2-phenylacetyl-CoA epoxidase subunit PaaA: DW66_2951; ring-1,2-phenylacetyl-CoA epoxidase subunit PaaB: DW66_2952; ring-1,2-phenylacetyl-CoA epoxidase subunit PaaC: DW66_2953; ring-1,2-phenylacetyl-CoA epoxidase subunit PaaD: DW66_2954; ring-1,2-phenylacetyl-CoA epoxidase subunit PaaE: DW66_2955.
3) 2-(1,2-Epoxy-1,2-dihydrophenyl)acetyl-CoA <=> 2-Oxepin-2(3H)-ylideneacetyl-CoA (R09837, EC 5.3.3.18). Catalysed by 2-(1,2-epoxy-1,2-dihydrophenyl)acetyl-CoA isomerase: DW66_2946, DW66_3465.
4) 2-Oxepin-2(3H)-ylideneacetyl-CoA <=> 3-Oxo-5,6-dehydrosuberyl-CoA semialdehyde. 2-Oxepin-2(3H)-ylideneacetyl-CoA + H2O <=> 3-Oxo-5,6-dehydrosuberyl-CoA semialdehyde (R09836, EC 3.3.2.12). Catalysed by oxepin-CoA hydrolase / 3-oxo-5,6-dehydrosuberyl-CoA semialdehyde dehydrogenase: DW66_2959.
5) 3-Oxo-5,6-dehydrosuberyl-CoA semialdehyde <=> 3-Oxo-5,6-dehydrosuberyl-CoA. 3-Oxo-5,6-dehydrosuberyl-CoA semialdehyde + NADP+ + H2O <=> 3-Oxo-5,6-dehydrosuberyl-CoA + NADPH + H+ (R09820, EC 1.2.1.91). Catalysed by oxepin-CoA hydrolase / 3-oxo-5,6-dehydrosuberyl-CoA semialdehyde dehydrogenase: DW66_2959.
6) 3-Oxo-5,6-dehydrosuberyl-CoA <=> 5-Carboxy-2-pentenoyl-CoA. 3-Oxo-5,6-dehydrosuberyl-CoA + CoA <=> 5-Carboxy-2-pentenoyl-CoA + Acetyl-CoA (R09839, EC 2.3.1.223). Catalysed by 2-(1,2-epoxy-1,2-dihydrophenyl)acetyl-CoA isomerase: DW66_2946, DW66_3465.
7) 5-Carboxy-2-pentenoyl-CoA <=> (3S)-3-Hydroxyadipyl-CoA. 5-Carboxy-2-pentenoyl-CoA + H2O <=> (3S)-3-Hydroxyadipyl-CoA (R06942, EC 4.2.1.17). Catalysed by enoyl-CoA hydratase: DW66_2077, DW66_2945; 3-hydroxyacyl-CoA dehydrogenase / enoyl-CoA hydratase / 3-hydroxybutyryl-CoA epimerase / enoyl-CoA isomerase: DW66_1992.
8) (3S)-3-Hydroxyadipyl-CoA <=> 3-Oxoadipyl-CoA. (3S)-3-Hydroxyadipyl-CoA + NAD+ <=> 3-Oxoadipyl-CoA + NADH + H+ (R06941, EC 1.1.1.157, 1.1.1.35). Catalysed by 3-hydroxybutyryl-CoA dehydrogenase: DW66_2947, DW66_3497; 3-hydroxyacyl-CoA dehydrogenase / enoyl-CoA hydratase / 3-hydroxybutyryl-CoA epimerase / enoyl-CoA isomerase: DW66_1992.
9) 3-Oxoadipyl-CoA <=> Succinyl-CoA. Succinyl-CoA + Acetyl-CoA <=> CoA + 3-Oxoadipyl-CoA (R00829, EC 2.3.1.16, 2.3.1.174). Catalysed by acetyl-CoA acyltransferase: DW66_1993; 3-oxoadipyl-CoA thiolase: DW66_2949, DW66_4664.

Reaction sequence 13 (genes listed for only part of it):
1) Glycine <=> L-Serine. 5,10-Methylenetetrahydrofolate + Glycine + H2O <=> Tetrahydrofolate + L-Serine (R00945, EC 2.1.2.1). Catalysed by glycine hydroxymethyltransferase: DW66_0326, DW66_0675.
2) L-Serine <=> Hydroxypyruvate. Reaction R00588. No gene is listed for this step.
3) Hydroxypyruvate <=> D-Glycerate. D-Glycerate + NAD+ <=> Hydroxypyruvate + NADH + H+ (R01388, EC 1.1.1.29, 1.1.1.81). Catalysed by glycerate dehydrogenase: DW66_0781; glyoxylate/hydroxypyruvate/2-ketogluconate reductase: DW66_4819.
4) D-Glycerate <=> 2-Phospho-D-glycerate. D-Glycerate + ATP <=> 2-Phospho-D-glycerate + ADP (R08572, EC 2.7.1.165). Catalysed by glycerate 2-kinase: DW66_3006; glycerate 2-kinase: DW66_4132.
5) 2-Phospho-D-glycerate <=> Phosphoenolpyruvate. 2-Phospho-D-glycerate <=> Phosphoenolpyruvate + H2O (R00658, EC 4.2.1.11). Catalysed by enolase 1/2/3: DW66_1157, DW66_1491.
6) Phosphoenolpyruvate <=> Oxaloacetate. Reaction R00345 (DW66_1103, DW66_1437), as in step 3 of reaction sequence 11.
7) Oxaloacetate <=> (S)-Malate. Reaction R00342 (DW66_0662), as in step 8 of reaction sequence 5.
8) (S)-Malate <=> L-Malyl-CoA. Reaction R01256. No gene is listed for this step.
9) L-Malyl-CoA <=> Glyoxylate. Reaction R00473. No gene is listed for this step.
10) Glyoxylate <=> Glycine. Reaction R00588. No gene is listed for this step.

Reaction sequence 14 (genes listed for only part of it):
1) L-Aspartate <=> 4-Phospho-L-aspartate. ATP + L-Aspartate <=> ADP + 4-Phospho-L-aspartate (R00480, EC 2.7.2.4). Catalysed by aspartate kinase: DW66_4250.
2) 4-Phospho-L-aspartate <=> L-Aspartate 4-semialdehyde. L-Aspartate 4-semialdehyde + Orthophosphate + NADP+ <=> 4-Phospho-L-aspartate + NADPH + H+ (R02291, EC 1.2.1.11). Catalysed by aspartate-semialdehyde dehydrogenase: DW66_1866.
3) L-Aspartate 4-semialdehyde <=> L-2,4-Diaminobutanoate. Reaction R06977 (DW66_4060, DW66_0729, DW66_1174), as in step 3 of reaction sequence 9.
4) L-2,4-Diaminobutanoate <=> N(gamma)-Acetyldiaminobutyrate. Reaction R06978. No gene is listed for this step.
5) N(gamma)-Acetyldiaminobutyrate <=> Ectoine. Reaction R06979. No gene is listed for this step.

Reaction sequence 15 (genes listed for only part of it):
1) S,S-Dimethyl-beta-propiothetin <=> 3-(Methylthio)propanoate. Reaction R10333. No gene is listed for this step.
2) 3-(Methylthio)propanoate <=> 3-(Methylthio)propanoyl-CoA. ATP + 3-(Methylthio)propanoate + CoA <=> AMP + Diphosphate + 3-(Methylthio)propanoyl-CoA (R10820, EC 6.2.1.44). Catalysed by 3-(methylthio)propionyl---CoA ligase: DW66_3317.

The pathway described above: Microbial metabolism in diverse environments - Pseudomonas putida DLL-E4
KEGG pathway ppud01120
Class: Pathway map
